AGORA2 Salmonella enterica subsp enterica serovar Enteritidis str 648899 3 17: Aminosugar metabolism
Organism: Salmonella enterica subsp enterica serovar Enteritidis str 648899 3 17
18 reactions and 30 genes.

1. N-Acetylneuraminate lyase (ACNML), EC 4.1.3.3
   N-acetylneuraminate → N-acetyl-D-mannosamine + Pyruvate  (cytosol)
   Genes: (WP_001029665.1 or SEEE9317_RS40350) or (WP_001029665.1 or SEEE9317_RS40350)

2. N-Acetyl-D-Mannosamine Kinase (AMANK), EC 2.7.1.60
   N-acetyl-D-mannosamine + ATP → N-acetyl-D-mannosamine 6-phosphate(2-) + ADP + proton  (cytosol)
   Genes: WP_000208970.1 or SEEE9317_RS40365

3. N-acetylmannosamine 6-phosphate epimerase (AMANAPEr), EC 5.1.3.9
   N-acetyl-D-mannosamine 6-phosphate(2-) ⇌ N-acetyl-D-glucosamine 6-phosphate(2-)  (cytosol)
   Genes: WP_000054439.1 or SEEE9317_RS40360 or SEEE9317_RS28415 or WP_000054241.1

4. Phosphoacetylglucosamine Mutase (ACGAMPM), EC 5.4.2.3
   N-acetyl-D-glucosamine 6-phosphate(2-) ⇌ N-Acetyl-D-glucosamine 1-phosphate  (cytosol)
   Genes: SEEE9317_RS29115 or WP_000816454.1

5. UDP-N-Acetylglucosamine Diphosphorylase (UAGDP), EC 2.7.7.23
   N-Acetyl-D-glucosamine 1-phosphate + proton + UTP → Diphosphate + UDP-N-acetyl-alpha-D-glucosamine(2-)  (cytosol)
   Genes: 984221.3.329_5_4.peg

6. UDP-N-acetylglucosamine 2-epimerase (UAG2E), EC 5.1.3.14
   UDP-N-acetyl-alpha-D-glucosamine(2-) ⇌ UDP-N-acetyl-D-mannosamine  (cytosol)
   Genes: WP_000866685.1 or SEEE9317_RS32695

7. UDP-N-acetyl-D-glucosamine 2-epimerase (Hydrolysis) (UAG2EMA), EC 3.2.1.183, 5.1.3.14, 5.1.3.7
   Water + UDP-N-acetyl-alpha-D-glucosamine(2-) ⇌ N-acetyl-D-mannosamine + proton + UDP  (cytosol)
   Genes: SEEE9317_RS32695 or WP_000866685.1

8. UDP-N-Acetylglucosamine 4-Epimerase (UAG4E), EC 5.1.3.7
   UDP-N-acetyl-alpha-D-glucosamine(2-) ⇌ UDP-N-acetyl-D-galactosamine(2-)  (cytosol)
   Genes: SEEE9317_RS44320 or (SEEE9317_RS44320 or WP_001265465.1 or SEEE9317_RS25680)

9. UDP-N-acetylglucosamine acyltransferase (UAGAAT), EC 2.3.1.129
   (R)-3-Hydroxytetradecanoyl-[acyl-carrier protein] + UDP-N-acetyl-alpha-D-glucosamine(2-) ⇌ acyl carrier protein + UDP-3-O-(3-hydroxytetradecanoyl)-N-acetylglucosamine  (cytosol)
   Genes: WP_000565950.1 or SEEE9317_RS45735

10. UDP-N-acetylglucosamine 1-carboxyvinyltransferase (EC 2.5.1.7) (UAGCVT_r)
   Phosphoenolpyruvate + UDP-N-acetyl-alpha-D-glucosamine(2-) ⇌ hydrogenphosphate + UDP-N-acetyl-3-O-(1-carboxyvinyl)-D-glucosamine  (cytosol)
   Genes: WP_000357287.1 or SEEE9317_RS40510

11. N-Acetylglucosamine-6-Phosphate Deacetylase (AGDC), EC 3.5.1.25
   N-acetyl-D-glucosamine 6-phosphate(2-) + Water → Acetate + D-Glucosamine 6-phosphate  (cytosol)
   Genes: WP_000271186.1 or SEEE9317_RS37540

12. Glucosamine-6-Phosphate Deaminase (G6PDA), EC 3.5.99.6
   D-Glucosamine 6-phosphate + Water → D-Fructose 6-phosphate + Ammonium  (cytosol)
   Genes: SEEE9317_RS37545 or WP_001237059.1

13. Glutamine-Fructose-6-Phosphate Transaminase (GF6PTA), EC 2.6.1.16
   D-Fructose 6-phosphate + L-glutamine → D-Glucosamine 6-phosphate + L-glutamate  (cytosol)
   Genes: 984221.3.330.peg or 984221.3.654.peg

14. Hexosaminidase (AHEXASE3), EC 3.2.1.52
   N,N-diacetylchitobiose + Water ⇌ 2 N-acetyl-D-glucosamine  (cytosol)
   Genes: WP_000529340.1

15. N-Acetylglucosamine Kinase (ACGAMK), EC 2.7.1.59
   N-acetyl-D-glucosamine + ATP → N-acetyl-D-glucosamine 6-phosphate(2-) + ADP + proton  (cytosol)

16. CDPglucose 4,6-hydro-lyase (CDPGHL), EC 4.2.1.45
   CDPglucose → CDP-4-dehydro-6-deoxy-D-glucose + Water  (cytosol)
   Genes: SEEE9317_RS25670 or (WP_001115195.1 or SEEE9317_RS44250)

17. UDPglucosamine 4-epimerase (G4E)
   UDP-glucosamine ⇌ UDP-galactosamine  (cytosol)
   Genes: SEEE9317_RS25680 or WP_001265465.1 or SEEE9317_RS44320

18. Hexokinase (D-Glucosamine:ATP) (HEX10), EC 2.7.1.1, 2.7.1.8
   ATP + D-Glucosamine → ADP + D-Glucosamine 6-phosphate + proton  (cytosol)